Pathway: Biosynthesis of various plant secondary metabolites - Blautia producta
KEGG pathway bpro00999
Organism: Blautia producta (Prokaryotes > Bacteria > Clostridia > Blautia)
The steps and any description are KEGG's general ones. This genome's genes are matched to them by orthology.
Class: Metabolism > Biosynthesis of other secondary metabolites

[Reactions]
  L-Methionine => S-Adenosyl-L-methionine. Orthophosphate + Diphosphate + S-Adenosyl-L-methionine <=> ATP + L-Methionine + H2O (R00177, EC 2.5.1.6). Catalysed by S-adenosylmethionine synthetase: metK_1 (PMF13cell1_01371), metK_2 (PMF13cell1_02271).
  cis-beta-D-Glucosyl-2-hydroxycinnamate => cis-2-Hydroxycinnamate. cis-beta-D-Glucosyl-2-hydroxycinnamate + H2O <=> cis-2-Hydroxycinnamate + D-Glucose (R04998, EC 3.2.1.21). Catalysed by beta-glucosidase: xyl3A (PMF13cell1_00941), bglB_1 (PMF13cell1_01365), bglX_1 (PMF13cell1_01599), bglX_2 (PMF13cell1_01824), bglX_3 (PMF13cell1_02541), apy (PMF13cell1_03439), bglB_2 (PMF13cell1_03910), bglB_3 (PMF13cell1_03911), bglB_4 (PMF13cell1_05049); beta-glucosidase: gghA (PMF13cell1_00380).
